Path2Models BMID000000140845: Taurine and hypotaurine metabolism
Organism: Bartonella henselae (strain ATCC 49882 / Houston 1)
1 reaction and 2 genes.
The model assigns no subsystems; reactions are grouped by the KEGG pathway of their KEGG reaction, so a group may be only a fragment of its pathway. Arrows are two-way because the pipeline did not curate directions.

1. L-glutamate:NAD+ oxidoreductase (deaminating), EC 1.4.1.2, 1.4.1.3, 1.4.1.4
   H2O + NAD(+) + L-glutamate <-> H(+) + NADH(2-) + NH4(+) + 2-oxoglutarate  (intracellular)
   Genes: BH16060 or BH11640
   KEGG R00243